One subsystem of EMBL GEMs Helicobacter fennelliae MRY12 0050, a genome-scale metabolic model of Helicobacter fennelliae MRY12 0050: 7 reactions and 3 genes.
The model file names no subsystems; reactions are grouped by the subsystem or pathway that their identifiers have in BiGG, VMH, KEGG or MetaCyc, so a group may be only a fragment of its pathway.

- Acetate + ATP <=> Acetyl phosphate + ADP in the cytosol. Acetate kinase (EC 2.7.2.15), encoded by WP_023946337.1.
- Acetyl-CoA + Phosphate <=> Acetyl phosphate + CoA in the cytosol. Phosphotransacetylase (EC 2.3.1.8), encoded by WP_023946772.1.
- Acetate + ATP + CoA => Acetyl-CoA + AMP + Diphosphate in the cytosol. Acetyl-CoA synthetase (EC 6.2.1.1), no gene assigned.
- Acetol + H+ + NADPH => (S)-Propane-1,2-diol + NADP+ in the cytosol. Aldose reductase (acetol), no gene assigned.
- CoA + 2 Flavodoxin semi oxidized + Pyruvate => Acetyl-CoA + CO2 + 2 Flavodoxin reduced + H+ in the cytosol. Pyruvate synthase, no gene assigned.
- Acetaldehyde + H+ + NADH => Ethanol + NAD+ in the cytosol. Alcohol dehydrogenase  reverse rxn  acetaldehyde   ethanol (EC 1.1.1.71), encoded by WP_023946491.1.
- Ethanol + NAD+ <=> Acetaldehyde + H+ + NADH in the cytosol. Alcohol dehydrogenase (ethanol) (EC 1.1.1.71), encoded by WP_023946491.1.

Genes: WP_023946337.1, WP_023946491.1, WP_023946772.1

Subsystem: Pyruvate metabolism